One subsystem of Oleispira_sp_MAG_01_testmultiplegenomes (TheMEMOLab/SalmonMicrobialGenomeAtlas_SMGA), a genome-scale metabolic model of an organism or community that the file does not name: 14 reactions and 12 genes.
The model file names no subsystems; reactions are grouped by the subsystem or pathway that their identifiers have in BiGG, VMH, KEGG or MetaCyc, so a group may be only a fragment of its pathway.

- Acetyl-CoA + Butanoyl-CoA <=> Coenzyme A + 3-Oxohexanoyl-CoA in the cytosol. butanoyl CoA acetyl CoA C butanoyltransferase (EC 2.3.1.16, 2.3.1.9), encoded by (Oleispira_sp._MAG_01__testmultiplegenomes.RAST.CDS.2546 or Oleispira_sp._MAG_01__testmultiplegenomes.RAST.CDS.1298 or Oleispira_sp._MAG_01__testmultiplegenomes.RAST.CDS.1490) or (Oleispira_sp._MAG_01__testmultiplegenomes.RAST.CDS.1490 or Oleispira_sp._MAG_01__testmultiplegenomes.RAST.CDS.3164).
- Nicotinamide adenine dinucleotide + (S)-3-Hydroxyhexanoyl-CoA <=> H+ + Nicotinamide adenine dinucleotide - reduced + 3-Oxohexanoyl-CoA in the cytosol. S hydroxyhexanoyl CoA NAD plus oxidoreductase (EC 1.1.1.211, 1.1.1.35), encoded by Oleispira_sp._MAG_01__testmultiplegenomes.RAST.CDS.957 or Oleispira_sp._MAG_01__testmultiplegenomes.RAST.CDS.1297.
- H2O + Palmitoyl-CoA (n-C16:0CoA) => H+ + Coenzyme A + Hexadecanoate (n-C16:0) in the cytosol. Palmitoyl CoA hydrolase (EC 3.1.2.2, 3.1.2.22), encoded by Oleispira_sp._MAG_01__testmultiplegenomes.RAST.CDS.1542.
- Acetyl-CoA + Octanoyl-CoA (n-C8:0CoA) <=> Coenzyme A + 3-Oxodecanoyl-CoA in the cytosol. Octanoyl CoA acetyl CoA C acyltransferase (EC 2.3.1.16), encoded by (Oleispira_sp._MAG_01__testmultiplegenomes.RAST.CDS.1298 or Oleispira_sp._MAG_01__testmultiplegenomes.RAST.CDS.1490 or Oleispira_sp._MAG_01__testmultiplegenomes.RAST.CDS.2546) or (Oleispira_sp._MAG_01__testmultiplegenomes.RAST.CDS.1298 or Oleispira_sp._MAG_01__testmultiplegenomes.RAST.CDS.1490 or Oleispira_sp._MAG_01__testmultiplegenomes.RAST.CDS.2546).
- Acetyl-CoA + Tetradecanoyl-CoA (n-C14:0CoA) <=> Coenzyme A + 3-Oxohexadecanoyl-CoA in the cytosol. myristoyl CoA acetylCoA C myristoyltransferase (EC 2.3.1.155, 2.3.1.16), encoded by Oleispira_sp._MAG_01__testmultiplegenomes.RAST.CDS.2546 or Oleispira_sp._MAG_01__testmultiplegenomes.RAST.CDS.1490 or Oleispira_sp._MAG_01__testmultiplegenomes.RAST.CDS.1298.
- (S)-3-Hydroxydodecanoyl-CoA <=> H2O + Trans-Dodec-2-enoyl-CoA in the cytosol. S 3 Hydroxydodecanoyl CoA hydro lyase (EC 4.2.1.17, 4.2.1.74), encoded by Oleispira_sp._MAG_01__testmultiplegenomes.RAST.CDS.1093 or Oleispira_sp._MAG_01__testmultiplegenomes.RAST.CDS.1061 or Oleispira_sp._MAG_01__testmultiplegenomes.RAST.CDS.1297 or Oleispira_sp._MAG_01__testmultiplegenomes.RAST.CDS.1580 or Oleispira_sp._MAG_01__testmultiplegenomes.RAST.CDS.957 or Oleispira_sp._MAG_01__testmultiplegenomes.RAST.CDS.749 or Oleispira_sp._MAG_01__testmultiplegenomes.RAST.CDS.2806.
- (S)-3-Hydroxyhexadecanoyl-CoA <=> H2O + Trans-Hexadec-2-enoyl-CoA in the cytosol. S 3 Hydroxyhexadecanoyl CoA hydro lyase (EC 4.2.1.17, 4.2.1.74), encoded by Oleispira_sp._MAG_01__testmultiplegenomes.RAST.CDS.957 or Oleispira_sp._MAG_01__testmultiplegenomes.RAST.CDS.2806 or Oleispira_sp._MAG_01__testmultiplegenomes.RAST.CDS.749 or Oleispira_sp._MAG_01__testmultiplegenomes.RAST.CDS.1297 or Oleispira_sp._MAG_01__testmultiplegenomes.RAST.CDS.1061 or Oleispira_sp._MAG_01__testmultiplegenomes.RAST.CDS.1580 or Oleispira_sp._MAG_01__testmultiplegenomes.RAST.CDS.1093.
- (S)-3-Hydroxytetradecanoyl-CoA <=> H2O + Trans-Tetradec-2-enoyl-CoA in the cytosol. S 3 Hydroxytetradecanoyl CoA hydro lyase (EC 4.2.1.17, 4.2.1.74), encoded by Oleispira_sp._MAG_01__testmultiplegenomes.RAST.CDS.749 or Oleispira_sp._MAG_01__testmultiplegenomes.RAST.CDS.2806 or Oleispira_sp._MAG_01__testmultiplegenomes.RAST.CDS.957 or Oleispira_sp._MAG_01__testmultiplegenomes.RAST.CDS.1297 or Oleispira_sp._MAG_01__testmultiplegenomes.RAST.CDS.1061 or Oleispira_sp._MAG_01__testmultiplegenomes.RAST.CDS.1580 or Oleispira_sp._MAG_01__testmultiplegenomes.RAST.CDS.1093.
- Acetyl-CoA + Decanoyl-CoA (n-C10:0CoA) <=> Coenzyme A + 3-Oxododecanoyl-CoA in the cytosol. Decanoyl CoA acetyl CoA C acyltransferase (EC 2.3.1.16), encoded by (Oleispira_sp._MAG_01__testmultiplegenomes.RAST.CDS.2546 or Oleispira_sp._MAG_01__testmultiplegenomes.RAST.CDS.1490 or Oleispira_sp._MAG_01__testmultiplegenomes.RAST.CDS.1298) or (Oleispira_sp._MAG_01__testmultiplegenomes.RAST.CDS.2546 or Oleispira_sp._MAG_01__testmultiplegenomes.RAST.CDS.1490 or Oleispira_sp._MAG_01__testmultiplegenomes.RAST.CDS.1298).
- (S)-3-Hydroxydecanoyl-CoA <=> H2O + Trans-Dec-2-enoyl-CoA in the cytosol. S Hydroxydecanoyl CoA hydro lyase (EC 4.2.1.17, 4.2.1.74), encoded by Oleispira_sp._MAG_01__testmultiplegenomes.RAST.CDS.1297 or Oleispira_sp._MAG_01__testmultiplegenomes.RAST.CDS.1061 or Oleispira_sp._MAG_01__testmultiplegenomes.RAST.CDS.1580 or Oleispira_sp._MAG_01__testmultiplegenomes.RAST.CDS.2806 or Oleispira_sp._MAG_01__testmultiplegenomes.RAST.CDS.749 or Oleispira_sp._MAG_01__testmultiplegenomes.RAST.CDS.957 or Oleispira_sp._MAG_01__testmultiplegenomes.RAST.CDS.1093.
- (S)-3-Hydroxyoctanoyl-CoA <=> H2O + Trans-Oct-2-enoyl-CoA in the cytosol. S Hydroxyoctanoyl CoA hydro lyase (EC 4.2.1.17, 4.2.1.74), encoded by Oleispira_sp._MAG_01__testmultiplegenomes.RAST.CDS.1093 or Oleispira_sp._MAG_01__testmultiplegenomes.RAST.CDS.957 or Oleispira_sp._MAG_01__testmultiplegenomes.RAST.CDS.2806 or Oleispira_sp._MAG_01__testmultiplegenomes.RAST.CDS.749 or Oleispira_sp._MAG_01__testmultiplegenomes.RAST.CDS.1297 or Oleispira_sp._MAG_01__testmultiplegenomes.RAST.CDS.1580 or Oleispira_sp._MAG_01__testmultiplegenomes.RAST.CDS.1061.
- Acetyl-CoA + Hexanoyl-CoA (n-C6:0CoA) <=> Coenzyme A + 3-Oxooctanoyl-CoA in the cytosol. Hexanoyl CoA acetyl CoA C acyltransferase (EC 2.3.1.16), encoded by Oleispira_sp._MAG_01__testmultiplegenomes.RAST.CDS.2546 or Oleispira_sp._MAG_01__testmultiplegenomes.RAST.CDS.1490 or Oleispira_sp._MAG_01__testmultiplegenomes.RAST.CDS.1298.
- (S)-3-Hydroxyhexanoyl-CoA <=> H2O + Trans-Hex-2-enoyl-CoA in the cytosol. S Hydroxyhexanoyl CoA hydro lyase (EC 4.2.1.-, 4.2.1.17, 4.2.1.74), encoded by Oleispira_sp._MAG_01__testmultiplegenomes.RAST.CDS.957 or Oleispira_sp._MAG_01__testmultiplegenomes.RAST.CDS.2806 or Oleispira_sp._MAG_01__testmultiplegenomes.RAST.CDS.749 or Oleispira_sp._MAG_01__testmultiplegenomes.RAST.CDS.1061 or Oleispira_sp._MAG_01__testmultiplegenomes.RAST.CDS.1297 or Oleispira_sp._MAG_01__testmultiplegenomes.RAST.CDS.1580 or Oleispira_sp._MAG_01__testmultiplegenomes.RAST.CDS.1093.
- Acetyl-CoA + Dodecanoyl-CoA (n-C12:0CoA) <=> Coenzyme A + 3-Oxotetradecanoyl-CoA in the cytosol. Lauroyl CoA acetyl CoA C acyltransferase (EC 2.3.1.16), encoded by (Oleispira_sp._MAG_01__testmultiplegenomes.RAST.CDS.1298 or Oleispira_sp._MAG_01__testmultiplegenomes.RAST.CDS.1490 or Oleispira_sp._MAG_01__testmultiplegenomes.RAST.CDS.2546) or (Oleispira_sp._MAG_01__testmultiplegenomes.RAST.CDS.2546 or Oleispira_sp._MAG_01__testmultiplegenomes.RAST.CDS.1490 or Oleispira_sp._MAG_01__testmultiplegenomes.RAST.CDS.1298).

Genes: Oleispira_sp._MAG_01__testmultiplegenomes.RAST.CDS.2546, Oleispira_sp._MAG_01__testmultiplegenomes.RAST.CDS.1298, Oleispira_sp._MAG_01__testmultiplegenomes.RAST.CDS.1490, Oleispira_sp._MAG_01__testmultiplegenomes.RAST.CDS.3164, Oleispira_sp._MAG_01__testmultiplegenomes.RAST.CDS.1542, Oleispira_sp._MAG_01__testmultiplegenomes.RAST.CDS.1093, Oleispira_sp._MAG_01__testmultiplegenomes.RAST.CDS.1061, Oleispira_sp._MAG_01__testmultiplegenomes.RAST.CDS.1297, Oleispira_sp._MAG_01__testmultiplegenomes.RAST.CDS.1580, Oleispira_sp._MAG_01__testmultiplegenomes.RAST.CDS.957, Oleispira_sp._MAG_01__testmultiplegenomes.RAST.CDS.749, Oleispira_sp._MAG_01__testmultiplegenomes.RAST.CDS.2806

Subsystem: Fatty acid elongation